A KEGG organism pathway
Organism: Enterobacter sp. PGRG2 (Prokaryotes > Bacteria > Enterobacteria > Enterobacter)
Projected from a reference pathway through KEGG orthologs, so not all of it need apply to this organism.

Reactions:
  L-Selenocysteine => L-Alanine + Hydrogen selenide. L-Selenocysteine + Reduced acceptor <=> Hydrogen selenide + L-Alanine + Acceptor (R03599, EC 4.4.1.16). Catalysed by cysteine desulfurase / selenocysteine lyase: sufS (QRD42_13650).
  Hydrogen selenide => Selenophosphoric acid. ATP + Hydrogen selenide + H2O <=> AMP + Selenophosphoric acid + Orthophosphate (R03595, EC 2.7.9.3). Catalysed by selenide, water dikinase: selD (QRD42_13345).
  L-Seryl-tRNA(Sec) + Selenophosphoric acid => L-Selenocysteinyl-tRNA(Sec). L-Seryl-tRNA(Sec) + Selenophosphoric acid <=> L-Selenocysteinyl-tRNA(Sec) + Orthophosphate (R08219, EC 2.9.1.1). Catalysed by L-seryl-tRNA(Ser) seleniumtransferase: selA (QRD42_04260), QRD42_07315.
  Selenate => Adenylyl selenate. ATP + Selenate <=> Diphosphate + Adenylyl selenate (R04929, EC 2.7.7.4). Catalysed by sulfate adenylyltransferase subunit 1: cysN (QRD42_00585); sulfate adenylyltransferase subunit 2: cysD (QRD42_00590).
  Se-Methyl-L-selenocysteine => Methaneselenol. Se-Methyl-L-selenocysteine + H2O <=> Pyruvate + Ammonia + Methaneselenol (R09366, EC 4.4.1.1). Catalysed by cystathionine gamma-lyase: QRD42_01080.
  L-Selenocysteine => L-Selenocystathionine. O-Phosphorylhomoserine + L-Selenocysteine <=> L-Selenocystathionine + Orthophosphate (R04944, EC 2.5.1.48). Catalysed by cystathionine gamma-synthase: metB (QRD42_05455).
  L-Selenocystathionine => Selenohomocysteine. L-Selenocystathionine + H2O <=> Selenohomocysteine + Ammonia + Pyruvate (R04941, EC 4.4.1.13). Catalysed by cysteine-S-conjugate beta-lyase: metC (QRD42_01655); cysteine-S-conjugate beta-lyase: QRD42_13900.
  Selenohomocysteine => L-Selenomethionine. Selenohomocysteine + 5-Methyltetrahydropteroyltri-L-glutamate <=> L-Selenomethionine + Tetrahydropteroyltri-L-glutamate (R09365, EC 2.1.1.13, 2.1.1.14). Catalysed by 5-methyltetrahydrofolate--homocysteine methyltransferase: metH (QRD42_06320); 5-methyltetrahydropteroyltriglutamate--homocysteine methyltransferase: metE (QRD42_03985).
  L-Selenomethionine => Methaneselenol. L-Selenomethionine + H2O <=> Methaneselenol + Ammonia + 2-Oxobutanoate (R04770, EC 4.4.1.1). Catalysed by cystathionine gamma-lyase: QRD42_01080.
  L-Selenomethionine => Selenomethionyl-tRNA(Met). ATP + L-Selenomethionine + tRNA(Met) <=> AMP + Diphosphate + Selenomethionyl-tRNA(Met) (R04773, EC 6.1.1.10). Catalysed by methionyl-tRNA synthetase: metG (QRD42_17725).
  L-Selenocysteine => L-Selenocystathionine. O-Succinyl-L-homoserine + L-Selenocysteine <=> L-Selenocystathionine + Succinate (R04946, EC 2.5.1.48). Catalysed by cystathionine gamma-synthase: metB.
  Selenate => Selenite. Selenite + H2O + Ferricytochrome c <=> Selenate + Ferrocytochrome c (R07229, EC 1.97.1.9). Catalysed by Tat-targeted selenate reductase subunit YnfE: QRD42_14120.
  Selenite => Hydrogen selenide. Hydrogen selenide + 3 NADP+ + 3 H2O <=> Selenite + 3 NADPH + 5 H+ (R03596, EC 1.8.1.9). Catalysed by thioredoxin reductase (NADPH): trxB (QRD42_12180).
  Methylselenic acid => Methaneselenol. 2 NADPH + 2 H+ + Methylselenic acid <=> 2 NADP+ + 2 H2O + Methaneselenol (R09372, EC 1.8.1.9). Catalysed by thioredoxin reductase (NADPH): trxB.

The pathway described above: Selenocompound metabolism - Enterobacter sp. PGRG2
KEGG pathway enj00450
Class: Metabolism > Metabolism of other amino acids
